Folate Metabolism in an organism or community that the file does not name
Subsystem of SRR9206461.asm1 (Gibbons-Lab/2021_microbiome_course_data), a genome-scale metabolic model of an organism or community that the file does not name. It holds 16 reactions and 15 genes.
The model file names no subsystems; reactions are grouped by the subsystem or pathway that their identifiers have in BiGG, VMH, KEGG or MetaCyc, so a group may be only a fragment of its pathway.

1. Alkaline phosphatase  Dihydroneopterin, EC 3.1.3.1
   2-Amino-4-hydroxy-6-(erythro-1,2,3-trihydroxypropyl)dihydropteridine triphosphate + 3 H2O → Dihydroneopterin + 2 H+ + 3 Phosphate  (cytosol)
   Genes: k141_4_8 or k141_68_44

2. Folate reductase, EC 1.5.1.3
   Folate + Nicotinamide adenine dinucleotide phosphate - reduced + H+ → 7,8-Dihydrofolate + Nicotinamide adenine dinucleotide phosphate  (cytosol)
   Genes: k141_59_133

3. Formimidoyltransferase cyclodeaminase reversible, EC 4.3.1.4
   5-Formiminotetrahydrofolate + 2 H+ → 5,10-Methenyltetrahydrofolate + Ammonium  (cytosol)
   Genes: k141_40_13

4. Methenyltetrahydrofolate cyclohydrolase, EC 1.5.1.15, 3.5.4.9
   H2O + 5,10-Methenyltetrahydrofolate ⇌ 10-Formyltetrahydrofolate + H+  (cytosol)
   Genes: k141_59_13

5. Methenyltetrahydrofolate cyclohydrolase, EC 1.5.1.15, 3.5.4.9
   H2O + 5,10-Methenyltetrahydrofolate → 10-Formyltetrahydrofolate + H+  (cytosol)
   Genes: k141_59_13

6. Methylenetetrahydrofolate dehydrogenase (NADP), EC 1.5.1.5
   5,10-Methylenetetrahydrofolate + Nicotinamide adenine dinucleotide phosphate ⇌ 5,10-Methenyltetrahydrofolate + Nicotinamide adenine dinucleotide phosphate - reduced  (cytosol)
   Genes: k141_59_13

7. Tetrahydrofolate aminomethyltransferase, EC 2.1.2.10
   H2O + 5,10-Methenyltetrahydrofolate → 5-Formyltetrahydrofolate + H+  (cytosol)
   Genes: k141_40_58

8. Aminomethyltransferase, EC 2.1.2.10
   5-Formyltetrahydrofolate + H+ → H2O + 5,10-Methenyltetrahydrofolate  (cytosol)
   Genes: k141_59_208

9. 5-Formyltetrahydrofolate, EC 2.1.2.5
   5-Formyltetrahydrofolate + L-Glutamate → N-Formyl-L-glutamate + 5,6,7,8-Tetrahydrofolate  (cytosol)
   Genes: k141_40_13

10. Formate-tetrahydrofolate ligase, EC 6.3.4.3
   ATP + Formate + 5,6,7,8-Tetrahydrofolate → 10-Formyltetrahydrofolate + ADP + Phosphate  (cytosol)
   Genes: k141_59_13

11. Glycine Cleavage System, EC 1.4.4.2, 1.8.1.4, 2.1.2.10
   Glycine + Nicotinamide adenine dinucleotide + 5,6,7,8-Tetrahydrofolate → CO2 + 5,10-Methylenetetrahydrofolate + Nicotinamide adenine dinucleotide - reduced + Ammonium  (cytosol)
   Genes: k141_37_403 or (k141_37_342 and k141_59_208 and k141_62_172) or (k141_37_342 and k141_37_403 and k141_59_208 and k141_62_172)

12. Methylenetetrahydrofolate dehydrogenase  NAD, EC 1.5.1.15
   5,10-Methylenetetrahydrofolate + Nicotinamide adenine dinucleotide → 5,10-Methenyltetrahydrofolate + Nicotinamide adenine dinucleotide - reduced  (cytosol)
   Genes: k141_59_13

13. 5 10 methylenetetrahydrofolatereductase  NADPH, EC 1.5.1.20
   2 H+ + 5,10-Methylenetetrahydrofolate + Nicotinamide adenine dinucleotide phosphate - reduced → 5-Methyltetrahydrofolate + Nicotinamide adenine dinucleotide phosphate  (cytosol)
   Genes: k141_37_659 or k141_37_660

14. Glycolaldehyde dehydrogenase, EC 1.2.1.21
   Glycolaldehyde + H2O + Nicotinamide adenine dinucleotide → Glycolate + 2 H+ + Nicotinamide adenine dinucleotide - reduced  (cytosol)

15. 2-amino-4-hydroxy-6-hydroxymethyldihydropteridine diphosphokinase
   2 Amino 4 hydroxy 6 hydroxymethyl 7 8 dihydropteridine + ATP → 2 Amino 4 hydroxy 6 hydroxymethyl 7 8 dihydropteridine diphosphate + AMP + H+  (cytosol)
   Genes: k141_38_101 or k141_38_29

16. Dihydropteroate synthase, EC 2.5.1.15
   2 Amino 4 hydroxy 6 hydroxymethyl 7 8 dihydropteridine diphosphate + 4-Aminobenzoate → Dihydropteroate + Diphosphate  (cytosol)
   Genes: k141_35_204